SR (SysBioChalmers/EnzymeConstrained_humanModels): Cholesterol biosynthesis 3 (Kandustch-Russell pathway)
Organism: Homo sapiens
16 reactions and 8 genes.

1. HMR_1535, EC 1.3.1.72
   H+ + lanosterol + NADPH → 24,25-dihydrolanosterol + NADP+  (cytosol)
   Genes: DHCR24

2. Sterol 14Alpha-Demethylase, EC 1.14.13.70
   24,25-dihydrolanosterol + H+ + NADPH + O2 → 4,4-dimethyl-14alpha-hydroxymethyl-5alpha-cholesta-8-en-3beta-ol + H2O + NADP+  (cytosol)
   Genes: CYP51A1

3. Sterol 14Alpha-Demethylase, EC 1.14.13.70
   4,4-dimethyl-14alpha-hydroxymethyl-5alpha-cholesta-8-en-3beta-ol + H+ + NADPH + O2 → 4,4-dimethyl-14alpha-formyl-5alpha-cholesta-8-en-3beta-ol + 2 H2O + NADP+  (cytosol)
   Genes: CYP51A1

4. Sterol 14Alpha-Demethylase, EC 1.14.13.70
   4,4-dimethyl-14alpha-formyl-5alpha-cholesta-8-en-3beta-ol + NADPH + O2 → 4,4-dimethyl-5alpha-cholesta-8,14-dien-3-beta-ol + formate + H2O + NADP+  (cytosol)
   Genes: CYP51A1

5. Delta14-Sterol Reductase, EC 1.3.1.70
   4,4-dimethyl-5alpha-cholesta-8,14-dien-3-beta-ol + H+ + NADPH → 4,4-dimethyl-5alpha-cholesta-8-en-3-beta-ol + NADP+  (cytosol)
   Genes: LBR or TM7SF2
   Evidence: PMID 11111101

6. Methylsterol Monooxygenase, EC 1.14.13.72
   4,4-dimethyl-5alpha-cholesta-8-en-3-beta-ol + H+ + NADPH + O2 → 4alpha-hydroxymethyl-4beta-methyl-5alpha-cholesta-8-en-3beta-ol + H2O + NADP+  (cytosol)
   Genes: MSMO1

7. Methylsterol Monooxygenase, EC 1.14.13.72
   4alpha-hydroxymethyl-4beta-methyl-5alpha-cholesta-8-en-3beta-ol + H+ + NADPH + O2 → 4alpha-formyl-4beta-methyl-5alpha-cholesta-8-en-3beta-ol + 2 H2O + NADP+  (cytosol)
   Genes: MSMO1

8. Methylsterol Monooxygenase, EC 1.14.13.72
   4alpha-formyl-4beta-methyl-5alpha-cholesta-8-en-3beta-ol + H+ + NADPH + O2 → 4alpha-carboxy-4beta-methyl-5alpha-cholesta-8-en-3beta-ol + H2O + NADP+  (cytosol)
   Genes: MSMO1

9. 3Beta-Hydroxysteroid-4Alpha-Carboxylate 3-Dehydrogenase (Decarboxylating), EC 1.1.1.170
   4alpha-carboxy-4beta-methyl-5alpha-cholesta-8-en-3beta-ol + NADP+ → 4alpha-methyl-5alpha-cholesta-8-en-3-one + CO2 + H+ + NADPH  (cytosol)
   Genes: NSDHL

10. 3Beta-Hydroxysteroid 3-Dehydrogenase, EC 1.1.1.270
   4alpha-methyl-5alpha-cholesta-8-en-3-one + H+ + NADPH → 4alpha-methyl-cholesta-8-enol + NADP+  (cytosol)
   Genes: HSD17B7

11. Methylsterol Monooxygenase, EC 1.14.13.72
   4alpha-methyl-cholesta-8-enol + H+ + NADPH + O2 → 4alpha-hydroxymethyl-5alpha-cholesta-8-en-3beta-ol + H2O + NADP+  (cytosol)
   Genes: MSMO1

12. Methylsterol Monooxygenase, EC 1.14.13.72
   4alpha-hydroxymethyl-5alpha-cholesta-8-en-3beta-ol + H+ + NADPH + O2 → 4alpha-formyl-5alpha-cholesta-8-en-3beta-ol + 2 H2O + NADP+  (cytosol)
   Genes: MSMO1

13. Methylsterol Monooxygenase, EC 1.14.13.72
   4alpha-formyl-5alpha-cholesta-8-en-3beta-ol + H+ + NADPH + O2 → 4alpha-carboxy-5alpha-cholesta-8-en-3beta-ol + H2O + NADP+  (cytosol)
   Genes: MSMO1

14. 3Beta-Hydroxysteroid-4Alpha-Carboxylate 3-Dehydrogenase (Decarboxylating), EC 1.1.1.170
   4alpha-carboxy-5alpha-cholesta-8-en-3beta-ol + NADP+ → 5alpha-cholesta-8-en-3-one + CO2 + H+ + NADPH  (cytosol)
   Genes: NSDHL

15. 3Beta-Hydroxysteroid 3-Dehydrogenase, EC 1.1.1.270
   5alpha-cholesta-8-en-3-one + H+ + NADPH → cholestenol + NADP+  (cytosol)
   Genes: HSD17B7

16. HMR_1553, EC 5.3.3.5
   cholestenol → lathosterol  (cytosol)
   Genes: EBP
   Evidence: PMID 11111101, 12133002, 4475632, 5810070